# De Novo Triacylglycerol Biosynthesis TG(18:1(9Z)/20:2(11Z,14Z)/22:4(7Z,10Z,13Z,16Z)) (SMP0075269, PW076285)

Organism: Bos taurus
Category: Metabolic

## Summary
A triglyceride (TG, triacylglycerol, TAG, or triacylglyceride) is an ester derived from glycerol and three fatty acids. Triglycerides are the main constituents of body fat in humans and other animals, as well as vegetable fat. They are also present in the blood to enable the bidirectional transference of adipose fat and blood glucose from the liver, and are a major component of human skin oils (Wikipedia). De novo biosynthesis of triglycerides is also known as the phosphatidic acid pathway, and it is mainly associated with the liver and adipose tissue. All membrane-localized enzymes are coloured dark green in the image. First, dihydroxyacetone phosphate (or glycerone phosphate) from glycolysis is used by the cytosolic enzyme glycerol-3-phosphate dehydrogenase [NAD(+)] to synthesize sn-glycerol 3-phosphate. Second, the mitochondrial outer membrane enzyme glycerol-3-phosphate acyltransferase esterifies an acyl-group to the sn-1 position of sn-glycerol 3-phosphate to form 1-acyl-sn-glycerol 3-phosphate (lysophosphatidic acid or LPA). The next three steps are localized to the endoplasmic reticulum membrane. The enzyme 1-acyl-sn-glycerol-3-phosphate acyltransferase converts LPA into phosphatidic acid (1,2-diacyl-sn-glycerol 3-phosphate) by esterifying an acyl-group to the sn-2 position of the glycerol backbone. Next, magnesium-dependent phosphatidate phosphatase catalyzes the conversion of phosphatidic acid into diacylglycerol. Last, the enzyme diacylglycerol O-acyltransferase synthesizes triacylglycerol from diacylglycerol and a fatty acyl-CoA.

## Reactions and transport
1. NADH + Dihydroxyacetone phosphate + Hydrogen Ion => NAD + Glycerol 3-phosphate; catalyst: Glycerol-3-phosphate dehydrogenase [NAD(+)], cytoplasmic (GPD1)
2. Oleoyl-CoA + Glycerol 3-phosphate => Coenzyme A + LPA(18:1(9Z)/0:0); catalyst: Dihydroxyacetone phosphate acyltransferase (GNPAT)
3. Transport: LPA(18:1(9Z)/0:0) [Mitochondrial Outer Membrane] => LPA(18:1(9Z)/0:0) [Endoplasmic Reticulum Membrane]
4. LPA(18:1(9Z)/0:0) + Eicosadienoyl-CoA => Coenzyme A + PA(18:1(9Z)/20:2(11Z,14Z)); catalyst: 1-acyl-sn-glycerol-3-phosphate acyltransferase alpha (AGPAT1)
5. Water + PA(18:1(9Z)/20:2(11Z,14Z)) => DG(18:1(9Z)/20:2(11Z,14Z)/0:0) + Phosphate; catalyst: Lipin 1 (LPIN1)
6. DG(18:1(9Z)/20:2(11Z,14Z)/0:0) + Adrenoyl-CoA => Coenzyme A + TG(18:1(9Z)/20:2(11Z,14Z)/22:4(7Z,10Z,13Z,16Z)); catalyst: Diacylglycerol O-acyltransferase 1 (DGAT1)

## Linked pathways
Glycolysis via Dihydroxyacetone phosphate

## Proteins
Glycerol-3-phosphate dehydrogenase [NAD(+)], cytoplasmic (GPD1, Q5EA88); Dihydroxyacetone phosphate acyltransferase (GNPAT, A4IF87); Lipin 1 (LPIN1, E1BPE8); Diacylglycerol O-acyltransferase 1 (DGAT1, Q8MK44); 1-acyl-sn-glycerol-3-phosphate acyltransferase alpha (AGPAT1, Q95JH2)

## Metabolites
Adrenoyl-CoA; Coenzyme A; DG(18:1(9Z)/20:2(11Z,14Z)/0:0); Dihydroxyacetone phosphate; Eicosadienoyl-CoA; Glycerol 3-phosphate; Hydrogen Ion; LPA(18:1(9Z)/0:0); NAD; NADH; Oleoyl-CoA; PA(18:1(9Z)/20:2(11Z,14Z)); Phosphate; TG(18:1(9Z)/20:2(11Z,14Z)/22:4(7Z,10Z,13Z,16Z)); Water